# De Novo Triacylglycerol Biosynthesis TG(20:0/21:0/i-22:0) (SMP0101935, PW102975)

Organism: Mus musculus
Category: Metabolite Pathway / Metabolic
Propagated by homology from SMP0033871

## Description
A triglyceride (TG, triacylglycerol, TAG, or triacylglyceride) is an ester derived from glycerol and three fatty acids. Triglycerides are the main constituents of body fat in humans and other animals, as well as vegetable fat. They are also present in the blood to enable the bidirectional transference of adipose fat and blood glucose from the liver, and are a major component of human skin oils (Wikipedia). De novo biosynthesis of triglycerides is also known as the phosphatidic acid pathway, and it is mainly associated with the liver and adipose tissue. All membrane-localized enzymes are coloured dark green in the image. First, dihydroxyacetone phosphate (or glycerone phosphate) from glycolysis is used by the cytosolic enzyme glycerol-3-phosphate dehydrogenase [NAD(+)] to synthesize sn-glycerol 3-phosphate. Second, the mitochondrial outer membrane enzyme glycerol-3-phosphate acyltransferase esterifies an acyl-group to the sn-1 position of sn-glycerol 3-phosphate to form 1-acyl-sn-glycerol 3-phosphate (lysophosphatidic acid or LPA). The next three steps are localized to the endoplasmic reticulum membrane. The enzyme 1-acyl-sn-glycerol-3-phosphate acyltransferase converts LPA into phosphatidic acid (1,2-diacyl-sn-glycerol 3-phosphate) by esterifying an acyl-group to the sn-2 position of the glycerol backbone. Next, magnesium-dependent phosphatidate phosphatase catalyzes the conversion of phosphatidic acid into diacylglycerol. Last, the enzyme diacylglycerol O-acyltransferase synthesizes triacylglycerol from diacylglycerol and a fatty acyl-CoA.

## Reactions and transport
1. NADH + Dihydroxyacetone phosphate + Hydrogen Ion => NAD + Glycerol 3-phosphate; catalyst: Glycerol-3-phosphate dehydrogenase [NAD(+)], cytoplasmic (Gpd1)
2. Eicosanoyl-CoA + Glycerol 3-phosphate => Coenzyme A + LPA(20:0/0:0); catalyst: Glycerol-3-phosphate acyltransferase 1, mitochondrial (Gpam)
3. Transport: LPA(20:0/0:0) [Mitochondrial Outer Membrane] => LPA(20:0/0:0) [Endoplasmic Reticulum Membrane]
4. LPA(20:0/0:0) + Heneicosanoyl-CoA => Coenzyme A + PA(20:0/21:0); catalyst: 1-acyl-sn-glycerol-3-phosphate acyltransferase beta (Agpat2)
5. Water + PA(20:0/21:0) => DG(20:0/21:0/0:0) + Phosphate; catalyst: Phosphatidate phosphatase LPIN1 (Lpin1)
6. Isodocosanoyl-CoA + DG(20:0/21:0/0:0) => TG(20:0/21:0/i-22:0) + Coenzyme A; catalyst: Diacylglycerol O-acyltransferase 1 (Dgat1)

## Linked pathways
Glycolysis via Dihydroxyacetone phosphate

## Proteins
Diacylglycerol O-acyltransferase 1 (Dgat1, Q9Z2A7); Glycerol-3-phosphate acyltransferase 1, mitochondrial (Gpam, Q61586); Phosphatidate phosphatase LPIN1 (Lpin1, Q91ZP3); 1-acyl-sn-glycerol-3-phosphate acyltransferase beta (Agpat2, Q8K3K7); Glycerol-3-phosphate dehydrogenase [NAD(+)], cytoplasmic (Gpd1, P13707)

## Metabolites
Coenzyme A; DG(20:0/21:0/0:0); Dihydroxyacetone phosphate; Eicosanoyl-CoA; Glycerol 3-phosphate; Heneicosanoyl-CoA; Hydrogen Ion; Isodocosanoyl-CoA; LPA(20:0/0:0); NAD; NADH; PA(20:0/21:0); Phosphate; TG(20:0/21:0/i-22:0); Water

## References
PMID 8944226, PMID 3027100, PMID 3755721, PMID 3015943, PMID 11792863, PMID 11138012, PMID 16141072